One subsystem of AGORA2 Enterococcus faecium LCT EF128, a genome-scale metabolic model of Enterococcus faecium LCT EF128, version 2.01: 4 reactions and 5 genes.

1. Erythrose 4-phosphate dehydrogenase, EC 1.2.1.72
   D-Erythrose 4-phosphate + H2O + NAD+ <=> 4-Phospho-D-erythronate + 2 H+ + NADH  (cytosol)
   Genes: 1178528.3.1381.peg or 1178528.3.701.peg

2. Erythronate 4-phosphate (4per) dehydrogenase, EC 1.1.1.290
   4-Phospho-D-erythronate + NAD+ <=> H+ + NADH + 2-Oxo-3-hydroxy-4-phosphobutanoate  (cytosol)
   Genes: 1178528.3.1734_4.peg or 1178528.3.2047_4.peg

3. Pyridoxine biosynthesis glutamine amidotransferase, EC 2.4.2.-
   Glyceraldehyde 3-phosphate + L-glutamine + D-ribulose 5-phosphate(2-) => L-glutamate + 3 H2O + H+ + phosphate + Pyridoxal 5-phosphate  (cytosol)

4. Pyridoxal Kinase, EC 2.7.1.35
   ATP + Pyridoxal => ADP + H+ + Pyridoxal 5-phosphate  (cytosol)
   Genes: 1178528.3.1280_12.peg

Genes: 1178528.3.1381.peg, 1178528.3.701.peg, 1178528.3.1734_4.peg, 1178528.3.2047_4.peg, 1178528.3.1280_12.peg

Subsystem: Vitamin B6 metabolism